AGORA2 Bacillus atrophaeus DJHJ8: Ascorbate and aldarate metabolism
Organism: Bacillus atrophaeus DJHJ8
4 reactions and 3 genes.

reaction | equation | compartment | EC | gene rule | PMID
GALCTD: galactarate dehydratase | D-Galactarate → 5-Dehydro-4-deoxy-D-glucarate + H2O | cytosol | 4.2.1.42 | Bacillus_atrophaeus_DJHJ8__.RAST.CDS.3493 | -
D4DGCDi: 5-Dehydro-4-deoxy-D-glucarate hydro-lyase (decarboxylating), irreversible | 5-Dehydro-4-deoxy-D-glucarate + H+ → 2,5-Dioxopentanoate + CO2 + H2O | cytosol | - | Bacillus_atrophaeus_DJHJ8__.RAST.CDS.3488 | -
GLCRD: glucarate dehydratase | D-glucarate(2-) → 5-Dehydro-4-deoxy-D-glucarate + H2O | cytosol | 4.2.1.40 | Bacillus_atrophaeus_DJHJ8__.RAST.CDS.3491 | -
GLCRHL: D-glucarate hydro-lyase | D-glucarate(2-) → 2-Dehydro-3-deoxy-D-glucarate + H2O | cytosol | 4.2.1.40 | Bacillus_atrophaeus_DJHJ8__.RAST.CDS.3491 | -

Genes: Bacillus_atrophaeus_DJHJ8__.RAST.CDS.3488, Bacillus_atrophaeus_DJHJ8__.RAST.CDS.3493, Bacillus_atrophaeus_DJHJ8__.RAST.CDS.3491